Cardiolipin Biosynthesis CL(13:0/14:0/i-14:0/17:0) (SMP0225726)

Organism: Homo sapiens
Category: Metabolite Pathway / Metabolic

Description:
Cardiolipin (CL) is an important component of the inner mitochondrial membrane where it constitutes about 20% of the total lipid composition. It is essential for the optimal function of numerous enzymes that are involved in mitochondrial energy metabolism (Wikipedia). Cardiolipin biosynthesis occurs mainly in the mitochondria, but there also exists an alternative synthesis route for CDP-diacylglycerol that takes place in the endoplasmic reticulum. This second route may supplement this pathway. All membrane-localized enzymes are coloured dark green in the image. First, dihydroxyacetone phosphate (or glycerone phosphate) from glycolysis is used by the cytosolic enzyme glycerol-3-phosphate dehydrogenase [NAD(+)] to synthesize sn-glycerol 3-phosphate. Second, the mitochondrial outer membrane enzyme glycerol-3-phosphate acyltransferase esterifies an acyl-group to the sn-1 position of sn-glycerol 3-phosphate to form 1-acyl-sn-glycerol 3-phosphate (lysophosphatidic acid or LPA). Third, the enzyme 1-acyl-sn-glycerol-3-phosphate acyltransferase converts LPA into phosphatidic acid (PA or 1,2-diacyl-sn-glycerol 3-phosphate) by esterifying an acyl-group to the sn-2 position of the glycerol backbone. PA is then transferred to the inner mitochondrial membrane to continue cardiolipin synthesis. Fourth, magnesium-dependent phosphatidate cytidylyltransferase catalyzes the conversion of PA into CDP-diacylglycerol. Fifth, CDP-diacylglycerol--glycerol-3-phosphate 3-phosphatidyltransferase synthesizes phosphatidylglycerophosphate (PGP). Sixth, phosphatidylglycerophosphatase and protein-tyrosine phosphatase dephosphorylates PGP to form phosphatidylglycerol (PG). Last, cardiolipin synthase catalyzes the synthesis of cardiolipin by transferring a phosphatidyl group from a second CDP-diacylglycerol to PG. It requires a divalent metal cation cofactor.

Reactions among these elements:
1. Dihydroxyacetone phosphate + NADH => Glycerol 3-phosphate + NAD; enzyme: Glycerol-3-phosphate dehydrogenase [NAD(+)], cytoplasmic (GPD1)

Proteins:
Glycerol-3-phosphate dehydrogenase [NAD(+)], cytoplasmic (GPD1, P21695); 1-Acyl-sn-glycerol-3-phosphate acyltransferase epsilon (AGPAT5, Q9NUQ2); Phosphatidate cytidylyltransferase 2 (CDS2, O95674); CDP-diacylglycerol--glycerol-3-phosphate 3-phosphatidyltransferase, mitochondrial (PGS1, Q32NB8); Phosphatidylglycerophosphatase and protein-tyrosine phosphatase 1 (PTPMT1, Q8WUK0); Cardiolipin synthase (CRLS1, Q9UJA2)

Metabolites:
Cytidine monophosphate; Cytidine triphosphate; Dihydroxyacetone phosphate; Glycerol 3-phosphate; NAD; NADH; PG(16:0/16:0); Tetradecanoyl-CoA ; Tridecanoyl-CoA

References:
PMID 16678169, PMID 21173190, PMID 22409430, PMID 18238778, PMID 16460752, PMID 24549054, PMID 7772607, PMID 14702039, PMID 17974005